Reactions with no subsystem in Escherichia coli O111 H8 str CVM9602
Subsystem of AGORA2 Escherichia coli O111 H8 str CVM9602, a genome-scale metabolic model of Escherichia coli O111 H8 str CVM9602, version 2.01. It holds 36 reactions and 11 genes.

1. ATP synthase (four protons for one ATP), periplasmatic
   ADP [cytosol] + 4 H+ [periplasm] + phosphate [cytosol] => ATP [cytosol] + H2O [cytosol] + 3 H+ [cytosol]

2. cytochrome oxidase bd (ubiquinol-8: 2 protons), periplasmatic
   2 H+ [cytosol] + 0.5 O2 [cytosol] + Ubiquinol-8 [cytosol] => H2O [cytosol] + 2 H+ [periplasm] + Ubiquinone-8 [cytosol]

3. formate dehydrogenase (quinone-8: 2 protons), periplasmatic
   Formate [cytosol] + 3 H+ [cytosol] + Ubiquinone-8 [cytosol] => CO2 [cytosol] + 2 H+ [periplasm] + Ubiquinol-8 [cytosol]

4. FMNH2-dependent monooxygenase, EC 1.14.14.5
   Reduced FMN + Isethionic acid + O2 => FMN + glycolaldehyde + H2O + H+ + Sulfite  (cytosol)
   Genes: BC49_RS17470
   MetaNetX MNXR82815

5. FMNH2-dependent monooxygenase (methanesulfonate), EC 1.14.14.34, 1.14.14.5, 1.14.14.
   Reduced FMN + methanesulfonate + O2 => formaldehyde + FMN + H2O + H+ + Sulfite  (cytosol)
   Genes: BC49_RS17470
   MetaNetX MNXR82816

6. FMNH2-dependent monooxygenase (ethanesulfonate)
   ethanesulfonate + Reduced FMN + O2 => Acetaldehyde + FMN + H2O + H+ + Sulfite  (cytosol)
   Genes: BC49_RS17470
   MetaNetX MNXR82817

7. FMNH2-dependent monooxygenase (butanesulfonate), EC 1.14.14.5
   butanesulfonate + Reduced FMN + O2 => Butanal + FMN + H2O + H+ + Sulfite  (cytosol)
   Genes: BC49_RS17470
   MetaNetX MNXR82818

8. FMN-dependent monooxygenase (hexanesulfonate)
   Reduced FMN + hexanesulfonate + O2 => FMN + H2O + H+ + hexanal + Sulfite  (cytosol)
   Genes: BC49_RS17470
   MetaNetX MNXR94327

9. FMNH2-dependent monooxygenase (sulfoacetate)
   Reduced FMN + O2 + sulfoacetate => FMN + glyoxylate + H2O + H+ + Sulfite  (cytosol)
   Genes: BC49_RS17470
   MetaNetX MNXR82820

10. frdo, EC 1.18.1.2
   Reduced ferredoxin + NADP+ => Oxidized ferredoxin + H+ + NADPH  (cytosol)
   Genes: BC49_RS16270

11. hydrogen:ferredoxin oxidoreductase, EC 1.12.7.2
   Reduced ferredoxin => Oxidized ferredoxin + Hydrogen  (cytosol)

12. hydrogenase (ubiquinone-8: 2 protons), periplasmatic
   Hydrogen [cytosol] + 2 H+ [cytosol] + Ubiquinone-8 [cytosol] => 2 H+ [periplasm] + Ubiquinol-8 [cytosol]

13. Hydrogenase (menaquinone8: 2 protons), periplasmatic
   Hydrogen [cytosol] + 2 H+ [cytosol] + Menaquinone 8 [cytosol] => 2 H+ [periplasm] + Menaquinol 8 [cytosol]

14. Cytochrome oxidase, proton pump (Menaquinol), periplasmatic
   4 H+ [cytosol] + Menaquinol 8 [cytosol] + 0.5 O2 [cytosol] => H2O [cytosol] + 4 H+ [periplasm] + Menaquinone 8 [cytosol]

15. NADH dehydrogenase (menaquinone-8 & 0 protons), EC 1.6.5.3
   H+ + Menaquinone 8 + NADH => Menaquinol 8 + NAD+  (cytosol)
   Genes: BC49_RS10800
   MetaNetX MNXR83428

16. cytochrome oxidase bd (menaquinol-8: 2 protons), periplasmatic
   2 H+ [cytosol] + Menaquinol 8 [cytosol] + 0.5 O2 [cytosol] => H2O [cytosol] + 2 H+ [periplasm] + Menaquinone 8 [cytosol]

17. bio1
   0.0079397 10-Formyltetrahydrofolate + 0.0079397 2-Demethylmenaquinone 8 + 0.0079397 5-Methyltetrahydrofolate + 0.0079397 acyl carrier protein + 0.0018061 Peptidoglycan polymer (n subunits) + 0.0079397 Adenosylcobalamin + 0.26756 L-alanine + 0.0079397 S-Adenosyl-L-methionine + 0.1934 L-arginine + 0.14833 L-asparagine + 0.14833 L-aspartate + 41.2914 ATP + 0.0079397 calcium(2+) + 0.0079397 Chloride + 0.0085871 cardiolipin (tetraoctadecanoyl, n-C18:0) + 0.0085871 cardiolipin (14-methyl-hexadecanoyl, anteiso-C17) + 0.0085871 cardiolipin (15-methyl-hexadecanoyl, iso-C17) + 0.0079397 CoA + 0.0079397 Co2+ + 0.025039 core oligosaccharide lipid A + 0.026124 CTP + 0.0079397 Cu2+ + 0.056954 L-cysteine + 0.013302 dATP + 0.013571 dCTP + 0.013571 dGTP + DNA replication + 0.013302 dTTP + 0.0079397 FAD + 0.0079397 Fe2+ + 0.0079397 Fe3+ + 0.261 L-glutamine + 0.261 L-glutamate + 0.40933 Glycine + 0.0079397 Reduced glutathione + 0.042403 GTP + 41.257 H+ + 0.081948 L-histidine + 0.27043 L-isoleucine + 0.0079397 potassium + 0.02504 KDO(2)-lipid IV(A) with laurate + 0.34746 L-leucine + 0.3237 L-lysine + 0.1135 L-methionine + 0.0079397 magnesium + 0.0079397 Mn2+ + 0.0079397 Menaquinone 8 + 0.0079397 NAD+ + 0.0079397 NADP+ + 0.0085871 phosphatidylethanolamine (dioctadecanoyl, n-C18:0) + 0.0085871 Phosphatidylethanolamine (14-methyl-hexadecanoyl, anteiso-C17) + 0.0085871 Phosphatidylethanolamine (15-methyl-hexadecanoyl, iso-C17) + 0.0085871 Phosphatidylglycerol (dioctadecanoyl, n-C18:0) + 0.0085871 Phosphatidylglycerol (14-methyl-hexadecanoyl, anteiso-C17) + 0.0085871 Phosphatidylglycerol (15-methyl-hexadecanoyl, iso-C17) + 0.17619 L-phenylalanine + 0.0079397 Protoheme + 0.16103 L-proline + Protein biosynthesis + 0.0079397 Putrescine + 0.0079397 Pyridoxal 5-phosphate + 0.0079397 Ubiquinone-8 + 0.0079397 Riboflavin + RNA transcription + 0.21675 L-serine + 0.0079397 Siroheme + 0.0079397 sulfate + 0.0079397 Spermidine + 0.0079397 5,6,7,8-Tetrahydrofolate + 0.0079397 Thiamine diphosphate + 0.18684 L-threonine + 0.054496 L-tryptophan + 0.11104 L-tyrosine + 0.0018061 Undecaprenyl diphosphate + 0.028225 UTP + 0.30772 L-valine + 0.0079397 Zinc => 0.0072242 Peptidoglycan polymer (n-1 subunits) + 41.257 ADP + 0.0079397 apoprotein + Produced biomass + 0.0079397 Cobinamide + 0.0079397 5,6-Dimethylbenzimidazole + 45.354 H2O + 41.2491 phosphate + 0.18489 Diphosphate  (cytosol)

18. Dimethyl sulfoxide reductase (Menaquinol 8), EC 1.8.5.3
   Dimethyl sulfoxide + Menaquinol 8 => Dimethyl sulfide + H2O + Menaquinone 8  (cytosol)
   Genes: BC49_RS17265 and BC49_RS17260 and BC49_RS17270
   MetaNetX MNXR26703

19. Dimethyl sulfoxide reductase (Menaquinol), periplasmatic
   Dimethyl sulfoxide [periplasm] + Menaquinol 8 [cytosol] => Dimethyl sulfide [periplasm] + H2O [periplasm] + Menaquinone 8 [cytosol]

20. Ammonia-forming cytochrome c nitrite reductase, periplasmic (Menaquinol), periplasmatic
   2 H+ [periplasm] + 3 Menaquinol 8 [cytosol] + Nitrite [periplasm] => 2 H2O [periplasm] + 3 Menaquinone 8 [cytosol] + Ammonium [periplasm]

21. Nitrate reductase (Menaquinol-8), periplasmatic
   2 H+ [cytosol] + Menaquinol 8 [cytosol] + Nitrate [cytosol] => H2O [cytosol] + 2 H+ [periplasm] + Menaquinone 8 [cytosol] + Nitrite [cytosol]

22. Cytochrome c nitrite reductase, EC 1.7.2.2
   6 Ferricytochrome c + 2 H2O + Ammonium <=> 6 Ferrocytochrome C + 8 H+ + Nitrite  (cytosol)
   Genes: BC49_RS15385
   MetaNetX MNXR93873

23. Respiratory nitrate reductase, periplasmic (Menaquinol), periplasmatic
   Menaquinol 8 [cytosol] + Nitrate [periplasm] => H2O [periplasm] + Menaquinone 8 [cytosol] + Nitrite [periplasm]

24. Ammonia-forming cytochrome c nitrite reductase, periplasmic (Ubiquinol), periplasmatic
   2 H+ [periplasm] + Nitrite [periplasm] + 3 Ubiquinol-8 [cytosol] => 2 H2O [periplasm] + Ammonium [periplasm] + 3 Ubiquinone-8 [cytosol]

25. Trimethylamine N-oxide reductase (menaquinol 8), EC 1.6.6.9
   H+ + Menaquinol 8 + Trimethylamine N-oxide => H2O + Menaquinone 8 + trimethylamine  (cytosol)
   Genes: BC49_RS17270 and BC49_RS17260 and BC49_RS17265
   MetaNetX MNXR26708

26. Trimethylamine N-oxide reductase menaquinol 8 (extracellular) irreversible, periplasmatic
   H+ [periplasm] + Menaquinol 8 [cytosol] + Trimethylamine N-oxide [periplasm] => H2O [periplasm] + Menaquinone 8 [cytosol] + trimethylamine [periplasm]

27. Trimethylamine N-oxide reductase demethylmenaquinol 8 (extracellular), periplasmatic
   2-Demethylmenaquinol 8 [cytosol] + H+ [periplasm] + Trimethylamine N-oxide [periplasm] <=> 2-Demethylmenaquinone 8 [cytosol] + H2O [periplasm] + trimethylamine [periplasm]

28. Hydrogenase (Demethylmenaquinone-8: 2 protons), EC 1.12.99.6
   2-Demethylmenaquinone 8 + Hydrogen => 2-Demethylmenaquinol 8  (cytosol)
   Genes: (BC49_RS11185 or BC49_RS01690) and (BC49_RS01675 or BC49_RS11180)
   MetaNetX MNXR69268

29. Dimethyl sulfoxide reductase (Demethylmenaquinol 8), EC 1.8.5.3
   2-Demethylmenaquinol 8 + Dimethyl sulfoxide => 2-Demethylmenaquinone 8 + Dimethyl sulfide + H2O  (cytosol)
   Genes: BC49_RS17265 and BC49_RS17260 and BC49_RS17270
   MetaNetX MNXR26772

30. NADH dehydrogenase (demethylmenaquinone-8 & 0 protons), EC 1.6.5.3
   2-Demethylmenaquinone 8 + H+ + NADH => 2-Demethylmenaquinol 8 + NAD+  (cytosol)
   Genes: BC49_RS10800
   MetaNetX MNXR26765

31. Dimethyl sulfoxide reductase (2-demethylmenaquinone), periplasmatic
   2-Demethylmenaquinol 8 [cytosol] + Dimethyl sulfoxide [periplasm] => 2-Demethylmenaquinone 8 [cytosol] + Dimethyl sulfide [periplasm] + H2O [periplasm]

32. Trimethylamine N-oxide reductase (demethylmenaquinol 8), EC 1.6.6.9
   2-Demethylmenaquinol 8 + H+ + Trimethylamine N-oxide => 2-Demethylmenaquinone 8 + H2O + trimethylamine  (cytosol)
   Genes: BC49_RS17260 and BC49_RS17270 and BC49_RS17265
   MetaNetX MNXR26771

33. NADH dehydrogenase (ubiquinone-8 ), EC 1.6.5.3
   H+ + NADH + Ubiquinone-8 => NAD+ + Ubiquinol-8  (cytosol)
   Genes: BC49_RS10800
   MetaNetX MNXR83430

34. NADH dehydrogenase (ubiquinone-8 & 3.5 protons), periplasmatic
   4.5 H+ [cytosol] + NADH [cytosol] + Ubiquinone-8 [cytosol] => 3.5 H+ [periplasm] + NAD+ [cytosol] + Ubiquinol-8 [cytosol]

35. Nitrate reductase (Ubiquinol-8), periplasmatic
   2 H+ [cytosol] + Nitrate [cytosol] + Ubiquinol-8 [cytosol] => H2O [cytosol] + 2 H+ [periplasm] + Nitrite [cytosol] + Ubiquinone-8 [cytosol]

36. Respiratory nitrate reductase, periplasmic (Ubiquinol), periplasmatic
   Nitrate [periplasm] + Ubiquinol-8 [cytosol] => H2O [periplasm] + Nitrite [periplasm] + Ubiquinone-8 [cytosol]